Cardiolipin Biosynthesis CL(i-12:0/i-20:0/a-21:0/i-14:0)[rac] (PW556009)

Organism: Mus musculus
Category: Metabolic
Propagated by homology from PW500765

Summary
Cardiolipin (CL) is an important component of the inner mitochondrial membrane where it constitutes about 20% of the total lipid composition. It is essential for the optimal function of numerous enzymes that are involved in mitochondrial energy metabolism (Wikipedia). Cardiolipin biosynthesis occurs mainly in the mitochondria, but there also exists an alternative synthesis route for CDP-diacylglycerol that takes place in the endoplasmic reticulum. This second route may supplement this pathway. All membrane-localized enzymes are coloured dark green in the image. First, dihydroxyacetone phosphate (or glycerone phosphate) from glycolysis is used by the cytosolic enzyme glycerol-3-phosphate dehydrogenase [NAD(+)] to synthesize sn-glycerol 3-phosphate. Second, the mitochondrial outer membrane enzyme glycerol-3-phosphate acyltransferase esterifies an acyl-group to the sn-1 position of sn-glycerol 3-phosphate to form 1-acyl-sn-glycerol 3-phosphate (lysophosphatidic acid or LPA). Third, the enzyme 1-acyl-sn-glycerol-3-phosphate acyltransferase converts LPA into phosphatidic acid (PA or 1,2-diacyl-sn-glycerol 3-phosphate) by esterifying an acyl-group to the sn-2 position of the glycerol backbone. PA is then transferred to the inner mitochondrial membrane to continue cardiolipin synthesis. Fourth, magnesium-dependent phosphatidate cytidylyltransferase catalyzes the conversion of PA into CDP-diacylglycerol. Fifth, CDP-diacylglycerol--glycerol-3-phosphate 3-phosphatidyltransferase synthesizes phosphatidylglycerophosphate (PGP). Sixth, phosphatidylglycerophosphatase and protein-tyrosine phosphatase dephosphorylates PGP to form phosphatidylglycerol (PG). Last, cardiolipin synthase catalyzes the synthesis of cardiolipin by transferring a phosphatidyl group from a second CDP-diacylglycerol to PG. It requires a divalent metal cation cofactor.

Proteins
Glycerol-3-phosphate dehydrogenase [NAD(+)], cytoplasmic (Gpd1, P13707); Glycerol-3-phosphate dehydrogenase [NAD(+)], cytoplasmic (Gpd1, Q5DTS5); 1-Acyl-sn-glycerol-3-phosphate acyltransferase epsilon (Agpat5, Q9D1E8); 1-acyl-sn-glycerol-3-phosphate acyltransferase epsilon (Agpat5, Q8CGN6); Phosphatidate cytidylyltransferase 2 (Cds2, Q99L43); Phosphatidate cytidylyltransferase 2 (Cds2, Q6NSU1); CDP-diacylglycerol--glycerol-3-phosphate 3-phosphatidyltransferase, mitochondrial (Pgs1, Q8BHF7); CDP-diacylglycerol--glycerol-3-phosphate 3-phosphatidyltransferase, mitochondrial (Pgs1, Q8R4R7); Phosphatidylglycerophosphatase and protein-tyrosine phosphatase 1 (Ptpmt1, Q66GT5); Phosphatidylglycerophosphatase and protein-tyrosine phosphatase 1 (Ptpmt1, Q9D622); Glycerol-3-phosphate acyltransferase; Cardiolipin synthase

Genes in the diagram
Gpam, Crls1

Metabolites
CDP-DG(a-21:0/i-14:0); CDP-DG(i-12:0/i-20:0); Coenzyme A; Cytidine monophosphate; Cytidine triphosphate; Dihydroxyacetone phosphate; Glycerol 3-phosphate; Hydrogen Ion; Isododecanoyl-CoA; Isoeicosanoyl-CoA; LysoPA(i-12:0/0:0); NAD; NADH; PA(i-12:0/i-20:0); PG(16:0/16:0); PGP(i-12:0/i-20:0); Phosphate; Pyrophosphate; Water

Reactions among these elements
1. Dihydroxyacetone phosphate + NADH => Glycerol 3-phosphate + NAD; enzyme: Glycerol-3-phosphate dehydrogenase [NAD(+)], cytoplasmic (Gpd1)
2. Isododecanoyl-CoA + Glycerol 3-phosphate => Coenzyme A + LysoPA(i-12:0/0:0); enzyme: Glycerol-3-phosphate acyltransferase
3. LysoPA(i-12:0/0:0) + Isoeicosanoyl-CoA => PA(i-12:0/i-20:0) + Coenzyme A; enzyme: 1-Acyl-sn-glycerol-3-phosphate acyltransferase epsilon
4. Cytidine triphosphate + PA(i-12:0/i-20:0) => Pyrophosphate + CDP-DG(i-12:0/i-20:0); enzyme: Phosphatidate cytidylyltransferase 2
5. CDP-DG(i-12:0/i-20:0) + Glycerol 3-phosphate => PGP(i-12:0/i-20:0) + Cytidine monophosphate; enzyme: CDP-diacylglycerol--glycerol-3-phosphate 3-phosphatidyltransferase, mitochondrial